One subsystem of AGORA2 Clostridium acetobutylicum EA 2018, a genome-scale metabolic model of Clostridium acetobutylicum EA 2018, version 2.01: 13 reactions and 17 genes.

- N-acetyl-D-glucosamine 6-phosphate(2-) + Water => Acetate + D-Glucosamine 6-phosphate in the cytosol. N-Acetylglucosamine-6-Phosphate Deacetylase (EC 3.5.1.25), encoded by CEA_RS01055.
- D-Glucosamine 6-phosphate + Water => D-Fructose 6-phosphate + Ammonium in the cytosol. Glucosamine-6-Phosphate Deaminase (EC 3.5.99.6), encoded by CEA_RS01050.
- D-Fructose 6-phosphate + L-glutamine => D-Glucosamine 6-phosphate + L-glutamate in the cytosol. Glutamine-Fructose-6-Phosphate Transaminase (EC 2.6.1.16), encoded by 863638.3.167.peg.
- N,N-diacetylchitobiose + Water <=> 2 N-acetyl-D-glucosamine in the cytosol. Hexosaminidase (EC 3.2.1.52), encoded by CEA_RS01025.
- N-Acetyl-D-glucosamine 1-phosphate + proton + UTP => Diphosphate + UDP-N-acetyl-alpha-D-glucosamine(2-) in the cytosol. UDP-N-Acetylglucosamine Diphosphorylase (EC 2.7.7.23), encoded by 863638.3.3257_5_4.peg.
- UDP-N-acetyl-alpha-D-glucosamine(2-) <=> UDP-N-acetyl-D-mannosamine in the cytosol. UDP-N-acetylglucosamine 2-epimerase (EC 5.1.3.14), encoded by CEA_RS14725 or CEA_RS15670.
- UDP-N-acetyl-D-mannosamine + Undecaprenyl diphospho N-acetyl-glucosamine <=> N-Acetyl-beta-D-mannosaminyl-1,4-N-acetyl-D- glucosaminyldiphosphoundecaprenol + proton + UDP in the cytosol. beta-1,4-N-acetylmannosaminyltransferase (EC 2.4.1.187), encoded by CEA_RS11830.
- Water + UDP-N-acetyl-alpha-D-glucosamine(2-) <=> N-acetyl-D-mannosamine + proton + UDP in the cytosol. UDP-N-acetyl-D-glucosamine 2-epimerase (Hydrolysis) (EC 3.2.1.183, 5.1.3.14, 5.1.3.7), encoded by CEA_RS15670 or CEA_RS14725.
- N-acetyl-D-mannosamine + Water + Phosphoenolpyruvate => N-acetylneuraminate + hydrogenphosphate in the cytosol. N-acetylneuraminate synthase (EC 2.5.1.56, 4.1.3.19), encoded by CEA_RS11190.
- N-acetyl-D-mannosamine + ATP => N-acetyl-D-mannosamine 6-phosphate(2-) + ADP + proton in the cytosol. N-Acetyl-D-Mannosamine Kinase (EC 2.7.1.60), encoded by CEA_RS05690.
- UDP-N-acetyl-alpha-D-glucosamine(2-) <=> UDP-N-acetyl-D-galactosamine(2-) in the cytosol. UDP-N-Acetylglucosamine 4-Epimerase (EC 5.1.3.7), encoded by CEA_RS07415 or CEA_RS11910 or CEA_RS15155 or CEA_RS03895.
- Phosphoenolpyruvate + UDP-N-acetyl-alpha-D-glucosamine(2-) <=> hydrogenphosphate + UDP-N-acetyl-3-O-(1-carboxyvinyl)-D-glucosamine in the cytosol. UDP-N-acetylglucosamine 1-carboxyvinyltransferase (EC 2.5.1.7), encoded by CEA_RS14665 or CEA_RS18125.
- UDP-D-galactose(2-) => UDP-D-galacto-1,4-furanose in the cytosol. UDPgalactopyranose mutase (EC 5.4.99.9), encoded by CEA_RS11100.

Subsystem: Aminosugar metabolism